The Consensus Genome-Scale Metabolic Model of Yeast (hongzhonglu/digital_cell_course): Glycine, serine and threonine metabolism
Organism: Saccharomyces cerevisiae S288C
20 reactions and 18 genes.

reaction | equation | compartment | EC | gene rule | PMID
r_0215: aspartate kinase | ATP + L-aspartate → 4-phospho-L-aspartate + ADP | cytoplasm | 2.7.2.4 | HOM3 | 9315655
r_0219: aspartate-semialdehyde dehydrogenase | 4-phospho-L-aspartate + H+ + NADPH → L-aspartate 4-semialdehyde + NADP(+) + phosphate | cytoplasm | 1.2.1.11 | HOM2 | 2570346
r_0546: homoserine dehydrogenase (NADH) | H+ + L-aspartate 4-semialdehyde + NADH → L-homoserine + NAD | cytoplasm | 1.1.1.3 | HOM6 | 8500624, 11341914
r_0548: homoserine kinase | ATP + L-homoserine → ADP + H+ + O-phospho-L-homoserine | cytoplasm | 2.7.1.39 | THR1 | 8973190
r_1041: threonine synthase | H2O + O-phospho-L-homoserine → L-threonine + phosphate | cytoplasm | 4.2.3.1 | THR4 | 8082795
r_0547: homoserine dehydrogenase (NADP) | H+ + L-aspartate 4-semialdehyde + NADPH → L-homoserine + NADP(+) | cytoplasm | 1.1.1.3 | HOM6 | 8500624
r_0500: glycine C-acetyltransferase | CoA + L-2-amino-3-oxobutanoate → acetyl-CoA + L-glycine | cytoplasm | - | - | 3086094
r_0502: glycine hydroxymethyltransferase | L-serine + THF ⇌ 5,10-methylenetetrahydrofolate + H2O + L-glycine | cytoplasm | 2.1.2.1 | SHM2 | 8852837
r_0503: glycine hydroxymethyltransferase | L-serine + THF ⇌ 5,10-methylenetetrahydrofolate + H2O + L-glycine | mitochondrion | 2.1.2.1 | SHM1 | 22672422, 8852837
r_0501: glycine cleavage system | L-glycine + NAD + THF → 5,10-methylenetetrahydrofolate + ammonium + CO2 + NADH | mitochondrion | 1.4.4.2, 1.8.1.4, 2.1.2.10 | GCV3 and GCV1 and LPD1 and GCV2 | -
r_0505: glycine-cleavage complex (lipoamide) | dihydrolipoamide + NAD → H+ + lipoamide + NADH | mitochondrion | 1.2.4.2, 1.4.4.2, 1.8.1.4, 2.1.2.10, 2.3.1.61 | (GCV3 and GCV1 and LPD1 and GCV2) or (KGD2 and LPD1 and KGD1) | -
r_0693: L-threonine deaminase | L-threonine → 2-oxobutanoate + ammonium | mitochondrion | 4.3.1.19 | ILV1 | 3289762
r_0891: phosphoglycerate dehydrogenase | 3-phosphonato-D-glycerate(3-) + NAD → 3-phospho-hydroxypyruvate + H+ + NADH | cytoplasm | 1.1.1.399, 1.1.1.95 | SER3 or SER33 | 12525494
r_0918: phosphoserine transaminase | 3-phospho-hydroxypyruvate + L-glutamate → 2-oxoglutarate + 3-phospho-serine | cytoplasm | 2.6.1.52 | SER1 | 8017107
r_4570: phosphoglycerate dehydrogenase | NAD + 2-hydroxyglutarate ⇌ 2-oxoglutarate + H+ + NADH | cytoplasm | 1.1.1.95 | SER33 or SER3 | -
r_0917: phosphoserine phosphatase (L-serine) | 3-phospho-serine + H2O → L-serine + phosphate | cytoplasm | 3.1.3.3 | SER2 | 1326413
r_1872: L-2-amino-3-oxobutanoate decarboxylation (spontaneous) | H+ + L-2-amino-3-oxobutanoate → aminoacetone + CO2 | cytoplasm | - | - | -
r_0200: Aminoacetone:oxygen oxidoreductase(deaminating)(flavin-containing) | aminoacetone + H2O + oxygen → ammonium + hydrogen peroxide + methylglyoxal | cytoplasm | - | - | 3086094
r_4344: acid phosphatase / phosphotransferase | H2O + O-phospho-L-threonine → L-threonine + phosphate | cytoplasm | 3.1.3.- | - | -
r_4407: D-O-Phosphoserine phosphohydrolase | H2O + O-phosphonatooxy-D-serine(2-) ⇌ phosphate + D-Serine | cytoplasm | 3.1.3.3 | - | -

Genes: HOM3, HOM2, GCV3, GCV1, LPD1, GCV2, SHM2, SHM1, KGD2, KGD1, HOM6, THR1, ILV1, SER3, SER33, SER2, SER1, THR4